pyrimidine conversions in Thermoanaerobacter sp. X514
Subsystem of Thermoanaerobacter sp. X514 SEED model (ModelSEED/ProjectNotebooks), a genome-scale metabolic model of Thermoanaerobacter sp. X514. It holds 28 reactions and 12 genes.

1. ATP:CMP phosphotransferase, EC 2.7.4.14
   ATP + CMP <=> ADP + CDP  (cytosol)
   Genes: peg.1566

2. ATP:nucleoside-diphosphate phosphatransferase, EC 2.7.4.6
   ATP + CDP <=> ADP + CTP  (cytosol)
   Genes: peg.2173

3. UTP:ammonia ligase(ADP-forming), EC 6.3.4.2
   ATP + NH3 + UTP <=> ADP + Phosphate + CTP + 2 H+  (cytosol)
   Genes: peg.2243

4. 2'-Deoxycytidine 5'-monophosphate phosphohydrolase, EC 3.1.3.5
   H2O + dCMP => Phosphate + H+ + Deoxycytidine  (cytosol)
   Genes: peg.265

5. Deoxycytidine aminohydrolase, EC 3.5.4.5
   H2O + H+ + Deoxycytidine => NH3 + Deoxyuridine  (cytosol)
   Genes: peg.393

6. ATP:deoxyuridine 5'-phosphotransferase, EC 2.7.1.21
   ATP + Deoxyuridine <=> ADP + dUMP  (cytosol)
   Genes: peg.89

7. TRDR, EC 1.8.1.9
   NADPH + H+ + trdox <=> NADP + trdrd  (cytosol)
   Genes: peg.47 or peg.901

8. ATP:CMP phosphotransferase, EC 2.7.4.14
   ATP + dCMP <=> ADP + dCDP  (cytosol)
   Genes: peg.1566

9. ATP:nucleoside-diphosphate phosphatransferase, EC 2.7.4.6
   ATP + dCDP <=> ADP + dCTP  (cytosol)
   Genes: peg.2173

10. ATP:nucleoside-diphosphate phosphatransferase, EC 2.7.4.6
   ATP + dUDP <=> ADP + dUTP  (cytosol)
   Genes: peg.2173

11. UMP:pyrophosphate phosphoribosyltransferase, EC 2.4.2.9
   Uracil + PRPP => PPi + UMP  (cytosol)
   Genes: peg.1777

12. Uridine 5'-monophosphate phosphohydrolase, EC 3.1.3.5
   H2O + UMP => Phosphate + H+ + Uridine  (cytosol)
   Genes: peg.265

13. ATP:uridine 5'-phosphotransferase, EC 2.7.1.48
   ATP + Uridine <=> ADP + UMP  (cytosol)
   Genes: peg.1259

14. ITP:uridine 5'-phosphotransferase, EC 2.7.1.48
   ITP + Uridine <=> IDP + UMP  (cytosol)
   Genes: peg.1259

15. ATP:nucleoside-diphosphate phosphatransferase, EC 2.7.4.6
   ATP + IDP <=> ADP + ITP  (cytosol)
   Genes: peg.2173

16. GTP:uridine 5'-phosphotransferase, EC 2.7.1.48
   GTP + Uridine <=> GDP + UMP  (cytosol)
   Genes: peg.1259

17. ATP:nucleoside-diphosphate phosphatransferase, EC 2.7.4.6
   ATP + UDP <=> ADP + UTP  (cytosol)
   Genes: peg.2173

18. UTP:cytidine 5'-phosphotransferase, EC 2.7.1.48
   UTP + Cytidine <=> UDP + CMP  (cytosol)
   Genes: peg.1259

19. UTP:ammonia ligase(ADP-forming), EC 6.3.4.2
   H2O + ATP + L-Glutamine + UTP => ADP + Phosphate + L-Glutamate + CTP + 2 H+  (cytosol)
   Genes: peg.2243

20. Cytidine-5'-monophosphate phosphohydrolase, EC 3.1.3.5
   H2O + CMP => Phosphate + H+ + Cytidine  (cytosol)
   Genes: peg.265

21. Cytidine:orthophosphate alpha-D-ribosyltransferase, EC 2.4.2.2
   Phosphate + H+ + Cytidine <=> Cytosine + Ribose 1-phosphate  (cytosol)
   Genes: peg.395

22. GTP:cytidine 5'-phosphotransferase, EC 2.7.1.48
   GTP + Cytidine <=> GDP + CMP  (cytosol)
   Genes: peg.1259

23. Cytidine aminohydrolase, EC 3.5.4.5
   H2O + H+ + Cytidine => NH3 + Uridine  (cytosol)
   Genes: peg.393

24. ATP:cytidine 5'-phosphotransferase, EC 2.7.1.48
   ATP + Cytidine <=> ADP + CMP  (cytosol)
   Genes: peg.1259

25. ATP:dTMP phosphotransferase, EC 2.7.4.9
   ATP + dTMP <=> ADP + dTDP  (cytosol)
   Genes: peg.52

26. ATP:nucleoside-diphosphate phosphatransferase, EC 2.7.4.6
   ATP + dTDP <=> ADP + TTP  (cytosol)
   Genes: peg.2173

27. ATP:thymidine 5'-phosphotransferase, EC 2.7.1.21
   ATP + Thymidine <=> ADP + dTMP  (cytosol)
   Genes: peg.89

28. Thymidylate 5'-phosphohydrolase, EC 3.1.3.5
   H2O + dTMP => Phosphate + H+ + Thymidine  (cytosol)
   Genes: peg.265

Genes: peg.395, peg.265, peg.52, peg.1566, peg.2173, peg.1259, peg.89, peg.393, peg.47, peg.901, peg.2243, peg.1777